A KEGG organism pathway
Organism: Salinicola sp. JS01 (Prokaryotes > Bacteria > other Gammaproteobacteria > Salinicola)
Derived from the reference map by orthology, which does not show that the pathway is active here.

## Reactions
  Nitrite => Ammonia. Ammonia + 3 NAD+ + 2 H2O <=> Nitrite + 3 NADH + 3 H+ (R00787, EC 1.7.1.15, 1.7.1.4). Catalysed by nitrite reductase (NADH) small subunit: QO259_13180; nitrite reductase [NAD(P)H] large subunit: QO259_13170.

This pathway is Nitrogen cycle - Salinicola sp. JS01.
KEGG pathway sajs01310
Class: Pathway map

This map is essentially the same as map00910 Nitrogen metabolism, but an emphasis here is how chemical compounds are transformed as a biogeochemical cycle and how different microorganisms are involved in specific transformation processes represented by KEGG module M numbers. They include: nitrogen fixation of converting atmospheric nitrogen to ammonia by diazotrophs, such as Rhizobium and Klebsiella, nitrification or oxidation of ammonia to nitrite and nitrate by denitrifying bacteria, such as Nitrosospira, denitrification or reduction of nitrate ultimately to molecular nitrogen by denitrifying bacteria, such as Pseudomonas, dissimilatory nitrate reduction from nitrate to ammonia by many bacteria including Enterobacteria, and annamox or anaerobic ammonium oxidation for conversion of nitrite and ammonium ion directly to molecular nitrogen by certain Planctomycetota. In the nitrogen cycle, eukaryotes are involved only in the energy-consuming assimilatory nitrate reduction. More details of organism groups responsible for each transformation step can be viewed from Taxonomy mapping.
